Biosynthesis of secondary metabolites - Paenibacillus chitinolyticus (part 1 of 3)
KEGG pathway pchi01110
Organism: Paenibacillus chitinolyticus (Prokaryotes > Bacteria > Bacilli > Paenibacillus)
Derived from the reference map by orthology, which does not show that the pathway is active here.
Class: Pathway map

[Valine/isoleucine biosynthesis, pyruvate => valine / 2-oxobutanoate => isoleucine (module M00019, complete in this genome)]
(1) Pyruvate <=> (S)-2-Acetolactate. (S)-2-Acetolactate + CO2 <=> 2 Pyruvate (R00226, EC 2.2.1.6). Catalysed by acetolactate synthase I/II/III large subunit: ilvB (PC41400_05850), PC41400_16245; acetolactate synthase I/III small subunit: PC41400_05855.
(2) (S)-2-Acetolactate <=> 3-Hydroxy-3-methyl-2-oxobutanoic acid (R05071, EC 1.1.1.86). Catalysed by ketol-acid reductoisomerase: PC41400_05860.
(3) 3-Hydroxy-3-methyl-2-oxobutanoic acid <=> (R)-2,3-Dihydroxy-3-methylbutanoate. (R)-2,3-Dihydroxy-3-methylbutanoate + NADP+ <=> 3-Hydroxy-3-methyl-2-oxobutanoic acid + NADPH + H+ (R04440, EC 1.1.1.86). Catalysed by ketol-acid reductoisomerase: PC41400_05860.
  Alternative to steps 2-3: (S)-2-Acetolactate => (R)-2,3-Dihydroxy-3-methylbutanoate. (R)-2,3-Dihydroxy-3-methylbutanoate + NADP+ <=> (S)-2-Acetolactate + NADPH + H+ (R04439, EC 1.1.1.86). Catalysed by ketol-acid reductoisomerase: PC41400_05860.
(4) (R)-2,3-Dihydroxy-3-methylbutanoate <=> 3-Methyl-2-oxobutanoic acid. (R)-2,3-Dihydroxy-3-methylbutanoate <=> 3-Methyl-2-oxobutanoic acid + H2O (R04441, EC 4.2.1.9). Catalysed by dihydroxy-acid dehydratase: ilvD (PC41400_16405).
(5) 3-Methyl-2-oxobutanoic acid <=> L-Valine. L-Valine + 2-Oxoglutarate <=> 3-Methyl-2-oxobutanoic acid + L-Glutamate (R01214, EC 2.6.1.42). Catalysed by branched-chain amino acid aminotransferase: ilvE (PC41400_24315).
(6) New starting compound: 2-Oxobutanoate <=> (S)-2-Aceto-2-hydroxybutanoate. Pyruvate + 2-Oxobutanoate <=> (S)-2-Aceto-2-hydroxybutanoate + CO2 (R08648, EC 2.2.1.6). Catalysed by acetolactate synthase I/II/III large subunit: ilvB, PC41400_16245; acetolactate synthase I/III small subunit: PC41400_05855.
(7) (S)-2-Aceto-2-hydroxybutanoate <=> (R)-3-Hydroxy-3-methyl-2-oxopentanoate (R05069, EC 1.1.1.86). Catalysed by ketol-acid reductoisomerase: PC41400_05860.
(8) (R)-3-Hydroxy-3-methyl-2-oxopentanoate <=> (R)-2,3-Dihydroxy-3-methylpentanoate. (R)-2,3-Dihydroxy-3-methylpentanoate + NADP+ <=> (R)-3-Hydroxy-3-methyl-2-oxopentanoate + NADPH + H+ (R05068, EC 1.1.1.86). Catalysed by ketol-acid reductoisomerase: PC41400_05860.
(9) (R)-2,3-Dihydroxy-3-methylpentanoate <=> (S)-3-Methyl-2-oxopentanoic acid. (R)-2,3-Dihydroxy-3-methylpentanoate <=> (S)-3-Methyl-2-oxopentanoic acid + H2O (R05070, EC 4.2.1.9). Catalysed by dihydroxy-acid dehydratase: ilvD.
(10) (S)-3-Methyl-2-oxopentanoic acid <=> L-Isoleucine. L-Isoleucine + 2-Oxoglutarate <=> (S)-3-Methyl-2-oxopentanoic acid + L-Glutamate (R02199, EC 2.6.1.42). Catalysed by branched-chain amino acid aminotransferase: ilvE.

[Histidine biosynthesis, PRPP => histidine (module M00026, complete in this genome)]
(1) 5-Phospho-alpha-D-ribose 1-diphosphate <=> 1-(5-Phospho-D-ribosyl)-ATP. 1-(5-Phospho-D-ribosyl)-ATP + Diphosphate <=> ATP + 5-Phospho-alpha-D-ribose 1-diphosphate (R01071, EC 2.4.2.17). Catalysed by ATP phosphoribosyltransferase: PC41400_03440; ATP phosphoribosyltransferase regulatory subunit: PC41400_03435.
(2) 1-(5-Phospho-D-ribosyl)-ATP <=> Phosphoribosyl-AMP. 1-(5-Phospho-D-ribosyl)-ATP + H2O <=> Phosphoribosyl-AMP + Diphosphate (R04035, EC 3.6.1.31). Catalysed by phosphoribosyl-AMP cyclohydrolase / phosphoribosyl-ATP pyrophosphohydrolase: PC41400_03470.
(3) Phosphoribosyl-AMP <=> 5-(5-Phospho-D-ribosylaminoformimino)-1-(5-phosphoribosyl)-imidazole-4-carboxamide. Phosphoribosyl-AMP + H2O <=> 5-(5-Phospho-D-ribosylaminoformimino)-1-(5-phosphoribosyl)-imidazole-4-carboxamide (R04037, EC 3.5.4.19). Catalysed by phosphoribosyl-AMP cyclohydrolase / phosphoribosyl-ATP pyrophosphohydrolase: PC41400_03470.
(4) 5-(5-Phospho-D-ribosylaminoformimino)-1-(5-phosphoribosyl)-imidazole-4-carboxamide <=> N-(5'-Phospho-D-1'-ribulosylformimino)-5-amino-1-(5''-phospho-D-ribosyl)-4-imidazolecarboxamide (R04640, EC 5.3.1.16). Catalysed by phosphoribosylformimino-5-aminoimidazole carboxamide ribotide isomerase: hisA (PC41400_03460).
(5) N-(5'-Phospho-D-1'-ribulosylformimino)-5-amino-1-(5''-phospho-D-ribosyl)-4-imidazolecarboxamide <=> D-erythro-1-(Imidazol-4-yl)glycerol 3-phosphate. N-(5'-Phospho-D-1'-ribulosylformimino)-5-amino-1-(5''-phospho-D-ribosyl)-4-imidazolecarboxamide + L-Glutamine <=> D-erythro-1-(Imidazol-4-yl)glycerol 3-phosphate + 1-(5'-Phosphoribosyl)-5-amino-4-imidazolecarboxamide + L-Glutamate (R04558, EC 4.3.2.10). Catalysed by imidazole glycerol-phosphate synthase subunit HisF: PC41400_03465; imidazole glycerol-phosphate synthase subunit HisH: PC41400_03455.
(6) D-erythro-1-(Imidazol-4-yl)glycerol 3-phosphate <=> 3-(Imidazol-4-yl)-2-oxopropyl phosphate. D-erythro-1-(Imidazol-4-yl)glycerol 3-phosphate <=> 3-(Imidazol-4-yl)-2-oxopropyl phosphate + H2O (R03457, EC 4.2.1.19). Catalysed by imidazoleglycerol-phosphate dehydratase: PC41400_03450.
(7) 3-(Imidazol-4-yl)-2-oxopropyl phosphate <=> L-Histidinol phosphate. L-Histidinol phosphate + 2-Oxoglutarate <=> 3-(Imidazol-4-yl)-2-oxopropyl phosphate + L-Glutamate (R03243, EC 2.6.1.9). Catalysed by histidinol-phosphate aminotransferase: hisC (PC41400_08650), PC41400_11845.
(8) L-Histidinol phosphate <=> L-Histidinol. L-Histidinol phosphate + H2O <=> L-Histidinol + Orthophosphate (R03013, EC 3.1.3.15). Catalysed by histidinol-phosphatase (PHP family): PC41400_25365, PC41400_26365.
(9) L-Histidinol <=> L-Histidinal. L-Histidinol + NAD+ <=> L-Histidinal + NADH + H+ (R03012, EC 1.1.1.23). Catalysed by histidinol dehydrogenase: hisD (PC41400_03445).
(10) L-Histidinal <=> L-Histidine. L-Histidinal + H2O + NAD+ <=> L-Histidine + NADH + H+ (R01163, EC 1.1.1.23). Catalysed by histidinol dehydrogenase: hisD.

[Riboflavin biosynthesis, plants and bacteria, GTP => riboflavin/FMN/FAD (module M00125, complete in this genome)]
(1) GTP <=> 2,5-Diamino-6-(5-phospho-D-ribosylamino)pyrimidin-4(3H)-one. GTP + 4 H2O <=> Formate + 2,5-Diamino-6-(5-phospho-D-ribosylamino)pyrimidin-4(3H)-one + 2 Orthophosphate (R00425, EC 3.5.4.25). Catalysed by 3,4-dihydroxy 2-butanone 4-phosphate synthase / GTP cyclohydrolase II: PC41400_11520.
(2) 2,5-Diamino-6-(5-phospho-D-ribosylamino)pyrimidin-4(3H)-one <=> 5-Amino-6-(5'-phosphoribosylamino)uracil. 2,5-Diamino-6-(5-phospho-D-ribosylamino)pyrimidin-4(3H)-one + H2O <=> 5-Amino-6-(5'-phosphoribosylamino)uracil + Ammonia (R03459, EC 3.5.4.26). Catalysed by diaminohydroxyphosphoribosylaminopyrimidine deaminase / 5-amino-6-(5-phosphoribosylamino)uracil reductase: ribD (PC41400_11510).
(3) 5-Amino-6-(5'-phosphoribosylamino)uracil <=> 5-Amino-6-(5'-phospho-D-ribitylamino)uracil. 5-Amino-6-(5'-phospho-D-ribitylamino)uracil + NADP+ <=> 5-Amino-6-(5'-phosphoribosylamino)uracil + NADPH + H+ (R03458, EC 1.1.1.193). Catalysed by diaminohydroxyphosphoribosylaminopyrimidine deaminase / 5-amino-6-(5-phosphoribosylamino)uracil reductase: ribD.
(4) 5-Amino-6-(5'-phospho-D-ribitylamino)uracil <=> 5-Amino-6-(1-D-ribitylamino)uracil. 5-Amino-6-(5'-phospho-D-ribitylamino)uracil + H2O <=> 5-Amino-6-(1-D-ribitylamino)uracil + Orthophosphate (R07280, EC 3.1.3.104). Catalysed by FMN hydrolase / 5-amino-6-(5-phospho-D-ribitylamino)uracil phosphatase: PC41400_09465; 5-amino-6-(5-phospho-D-ribitylamino)uracil phosphatase: PC41400_25605.
(5) New starting compound: D-Ribulose 5-phosphate <=> L-3,4-Dihydroxybutan-2-one 4-phosphate. D-Ribulose 5-phosphate <=> L-3,4-Dihydroxybutan-2-one 4-phosphate + Formate (R07281, EC 4.1.99.12). Catalysed by 3,4-dihydroxy 2-butanone 4-phosphate synthase / GTP cyclohydrolase II: PC41400_11520.
(6) 5-Amino-6-(1-D-ribitylamino)uracil + L-3,4-Dihydroxybutan-2-one 4-phosphate <=> 6,7-Dimethyl-8-(D-ribityl)lumazine. 5-Amino-6-(1-D-ribitylamino)uracil + L-3,4-Dihydroxybutan-2-one 4-phosphate <=> 6,7-Dimethyl-8-(D-ribityl)lumazine + 2 H2O + Orthophosphate (R04457, EC 2.5.1.78). Catalysed by 6,7-dimethyl-8-ribityllumazine synthase: PC41400_11525.
(7) 6,7-Dimethyl-8-(D-ribityl)lumazine <=> Riboflavin. 2 6,7-Dimethyl-8-(D-ribityl)lumazine <=> Riboflavin + 5-Amino-6-(1-D-ribitylamino)uracil (R00066, EC 2.5.1.9). Catalysed by riboflavin synthase: PC41400_11515.
(8) Riboflavin <=> FMN. ATP + Riboflavin <=> ADP + FMN (R00549, EC 2.7.1.26). Catalysed by riboflavin kinase / FMN adenylyltransferase: PC41400_21190.
(9) FMN <=> FAD. ATP + FMN <=> Diphosphate + FAD (R00161, EC 2.7.7.2). Catalysed by riboflavin kinase / FMN adenylyltransferase: PC41400_21190.

[C5 isoprenoid biosynthesis, non-mevalonate pathway (module M00096, complete in this genome)]
(1) D-Glyceraldehyde 3-phosphate + Pyruvate <=> 1-Deoxy-D-xylulose 5-phosphate. Pyruvate + D-Glyceraldehyde 3-phosphate <=> 1-Deoxy-D-xylulose 5-phosphate + CO2 (R05636, EC 2.2.1.7). Catalysed by 1-deoxy-D-xylulose-5-phosphate synthase: PC41400_11200.
(2) 1-Deoxy-D-xylulose 5-phosphate <=> 2-C-Methyl-D-erythritol 4-phosphate. 2-C-Methyl-D-erythritol 4-phosphate + NADP+ <=> 1-Deoxy-D-xylulose 5-phosphate + NADPH + H+ (R05688, EC 1.1.1.267). Catalysed by 1-deoxy-D-xylulose-5-phosphate reductoisomerase: PC41400_21250.
(3) 2-C-Methyl-D-erythritol 4-phosphate <=> 4-(Cytidine 5'-diphospho)-2-C-methyl-D-erythritol. 2-C-Methyl-D-erythritol 4-phosphate + CTP <=> 4-(Cytidine 5'-diphospho)-2-C-methyl-D-erythritol + Diphosphate (R05633, EC 2.7.7.60). Catalysed by 2-C-methyl-D-erythritol 4-phosphate cytidylyltransferase: ispD (PC41400_29275).
(4) 4-(Cytidine 5'-diphospho)-2-C-methyl-D-erythritol <=> 2-Phospho-4-(cytidine 5'-diphospho)-2-C-methyl-D-erythritol. 4-(Cytidine 5'-diphospho)-2-C-methyl-D-erythritol + ATP <=> 2-Phospho-4-(cytidine 5'-diphospho)-2-C-methyl-D-erythritol + ADP (R05634, EC 2.7.1.148). Catalysed by 4-diphosphocytidyl-2-C-methyl-D-erythritol kinase: PC41400_03100.
(5) 2-Phospho-4-(cytidine 5'-diphospho)-2-C-methyl-D-erythritol <=> 2-C-Methyl-D-erythritol 2,4-cyclodiphosphate. 2-Phospho-4-(cytidine 5'-diphospho)-2-C-methyl-D-erythritol <=> 2-C-Methyl-D-erythritol 2,4-cyclodiphosphate + CMP (R05637, EC 4.6.1.12). Catalysed by 2-C-methyl-D-erythritol 2,4-cyclodiphosphate synthase: PC41400_29270.
(6) 2-C-Methyl-D-erythritol 2,4-cyclodiphosphate <=> 1-Hydroxy-2-methyl-2-butenyl 4-diphosphate. 2-C-Methyl-D-erythritol 2,4-cyclodiphosphate + 2 Reduced ferredoxin <=> 1-Hydroxy-2-methyl-2-butenyl 4-diphosphate + H2O + 2 Oxidized ferredoxin (R08689, EC 1.17.7.1). Catalysed by (E)-4-hydroxy-3-methylbut-2-enyl-diphosphate synthase: PC41400_24690. Alternatively: 1-Hydroxy-2-methyl-2-butenyl 4-diphosphate + H2O + Oxidized flavodoxin <=> 2-C-Methyl-D-erythritol 2,4-cyclodiphosphate + Reduced flavodoxin (R10859, EC 1.17.7.3). Catalysed by (E)-4-hydroxy-3-methylbut-2-enyl-diphosphate synthase: PC41400_24690.
(7) 1-Hydroxy-2-methyl-2-butenyl 4-diphosphate <=> Isopentenyl diphosphate. 1-Hydroxy-2-methyl-2-butenyl 4-diphosphate + 2 Reduced ferredoxin + 2 H+ <=> Isopentenyl diphosphate + 2 Oxidized ferredoxin + H2O (R05884, EC 1.17.7.4). Catalysed by 4-hydroxy-3-methylbut-2-en-1-yl diphosphate reductase: PC41400_07245.
(8) Isopentenyl diphosphate <=> Dimethylallyl diphosphate (R01123, EC 5.3.3.2). Catalysed by isopentenyl-diphosphate Delta-isomerase: PC41400_11670.

[Lysine biosynthesis, DAP aminotransferase pathway, aspartate => lysine (module M00527, complete in this genome)]
(1) L-Aspartate <=> 4-Phospho-L-aspartate. ATP + L-Aspartate <=> ADP + 4-Phospho-L-aspartate (R00480, EC 2.7.2.4). Catalysed by aspartate kinase: PC41400_11085, PC41400_21145.
(2) 4-Phospho-L-aspartate <=> L-Aspartate 4-semialdehyde. L-Aspartate 4-semialdehyde + Orthophosphate + NADP+ <=> 4-Phospho-L-aspartate + NADPH + H+ (R02291, EC 1.2.1.11). Catalysed by aspartate-semialdehyde dehydrogenase: PC41400_21150.
(3) L-Aspartate 4-semialdehyde <=> (2S,4S)-4-Hydroxy-2,3,4,5-tetrahydrodipicolinate. L-Aspartate 4-semialdehyde + Pyruvate <=> (2S,4S)-4-Hydroxy-2,3,4,5-tetrahydrodipicolinate + H2O (R10147, EC 4.3.3.7). Catalysed by 4-hydroxy-tetrahydrodipicolinate synthase: PC41400_21140.
(4) (2S,4S)-4-Hydroxy-2,3,4,5-tetrahydrodipicolinate <=> 2,3,4,5-Tetrahydrodipicolinate. 2,3,4,5-Tetrahydrodipicolinate + NAD+ + H2O <=> (2S,4S)-4-Hydroxy-2,3,4,5-tetrahydrodipicolinate + NADH + H+ (R04198, EC 1.17.1.8). Catalysed by 4-hydroxy-tetrahydrodipicolinate reductase: PC41400_11935. Alternatively: 2,3,4,5-Tetrahydrodipicolinate + NADP+ + H2O <=> (2S,4S)-4-Hydroxy-2,3,4,5-tetrahydrodipicolinate + NADPH + H+ (R04199, EC 1.17.1.8). Catalysed by 4-hydroxy-tetrahydrodipicolinate reductase: PC41400_11935.
(5) 2,3,4,5-Tetrahydrodipicolinate <=> LL-2,6-Diaminoheptanedioate. LL-2,6-Diaminoheptanedioate + 2-Oxoglutarate <=> 2,3,4,5-Tetrahydrodipicolinate + L-Glutamate + H2O (R07613, EC 2.6.1.83). Catalysed by LL-diaminopimelate aminotransferase: PC41400_07070, PC41400_07755.
(6) LL-2,6-Diaminoheptanedioate <=> meso-2,6-Diaminoheptanedioate (R02735, EC 5.1.1.7). Catalysed by diaminopimelate epimerase: PC41400_22150.
(7) meso-2,6-Diaminoheptanedioate <=> L-Lysine. meso-2,6-Diaminoheptanedioate <=> L-Lysine + CO2 (R00451, EC 4.1.1.20). Catalysed by diaminopimelate decarboxylase: lysA (PC41400_11495), PC41400_18520.

[Shikimate pathway, phosphoenolpyruvate + erythrose-4P => chorismate (module M00022, complete in this genome)]
(1) Phosphoenolpyruvate + D-Erythrose 4-phosphate <=> 2-Dehydro-3-deoxy-D-arabino-heptonate 7-phosphate. Phosphoenolpyruvate + D-Erythrose 4-phosphate + H2O <=> 2-Dehydro-3-deoxy-D-arabino-heptonate 7-phosphate + Orthophosphate (R01826, EC 2.5.1.54). Catalysed by 3-deoxy-7-phosphoheptulonate synthase: aroF (PC41400_07255); 3-deoxy-7-phosphoheptulonate synthase / chorismate mutase: PC41400_15555.
(2) 2-Dehydro-3-deoxy-D-arabino-heptonate 7-phosphate <=> 3-Dehydroquinate. 2-Dehydro-3-deoxy-D-arabino-heptonate 7-phosphate <=> 3-Dehydroquinate + Orthophosphate (R03083, EC 4.2.3.4). Catalysed by 3-dehydroquinate synthase: PC41400_11805, PC41400_18560.
(3) 3-Dehydroquinate <=> 3-Dehydroshikimate. 3-Dehydroquinate <=> 3-Dehydroshikimate + H2O (R03084, EC 4.2.1.10). Catalysed by 3-dehydroquinate dehydratase II: aroQ (PC41400_11055).
(4) 3-Dehydroshikimate <=> Shikimate. Shikimate + NADP+ <=> 3-Dehydroshikimate + NADPH + H+ (R02413, EC 1.1.1.25). Catalysed by shikimate dehydrogenase: aroE (PC41400_23520).
(5) Shikimate <=> Shikimate 3-phosphate. ATP + Shikimate <=> ADP + Shikimate 3-phosphate (R02412, EC 2.7.1.71). Catalysed by shikimate kinase: PC41400_22375.
(6) Shikimate 3-phosphate <=> 5-O-(1-Carboxyvinyl)-3-phosphoshikimate. Phosphoenolpyruvate + Shikimate 3-phosphate <=> Orthophosphate + 5-O-(1-Carboxyvinyl)-3-phosphoshikimate (R03460, EC 2.5.1.19). Catalysed by 3-phosphoshikimate 1-carboxyvinyltransferase: aroA (PC41400_22355).
(7) 5-O-(1-Carboxyvinyl)-3-phosphoshikimate <=> Chorismate. 5-O-(1-Carboxyvinyl)-3-phosphoshikimate <=> Chorismate + Orthophosphate (R01714, EC 4.2.3.5). Catalysed by chorismate synthase: PC41400_11800.

[Threonine biosynthesis, aspartate => homoserine => threonine (module M00018, complete in this genome)]
(1) L-Aspartate <=> 4-Phospho-L-aspartate. Reaction R00480 (PC41400_11085, PC41400_21145), as in step 1 of module M00527.
(2) 4-Phospho-L-aspartate <=> L-Aspartate 4-semialdehyde. Reaction R02291 (PC41400_21150), as in step 2 of module M00527.
(3) L-Aspartate 4-semialdehyde <=> L-Homoserine. L-Homoserine + NAD+ <=> L-Aspartate 4-semialdehyde + NADH + H+ (R01773, EC 1.1.1.3). Catalysed by homoserine dehydrogenase: PC41400_24335. Alternatively: L-Homoserine + NADP+ <=> L-Aspartate 4-semialdehyde + NADPH + H+ (R01775, EC 1.1.1.3). Catalysed by homoserine dehydrogenase: PC41400_24335.
(4) L-Homoserine <=> O-Phospho-L-homoserine. ATP + L-Homoserine <=> ADP + O-Phospho-L-homoserine (R01771, EC 2.7.1.39). Catalysed by homoserine kinase: PC41400_24325.
(5) O-Phospho-L-homoserine <=> L-Threonine. O-Phospho-L-homoserine + H2O <=> L-Threonine + Orthophosphate (R01466, EC 4.2.3.1). Catalysed by threonine synthase: PC41400_24330, thrC (PC41400_28105).

[Pantothenate biosynthesis, valine/L-aspartate => pantothenate (module M00119, complete in this genome)]
(1) L-Valine <=> 3-Methyl-2-oxobutanoic acid. Reaction R01214 (ilvE), as in step 5 of module M00019.
(2) 3-Methyl-2-oxobutanoic acid <=> 2-Dehydropantoate. 5,10-Methylenetetrahydrofolate + 3-Methyl-2-oxobutanoic acid + H2O <=> Tetrahydrofolate + 2-Dehydropantoate (R01226, EC 2.1.2.11). Catalysed by 3-methyl-2-oxobutanoate hydroxymethyltransferase: panB (PC41400_11965).
(3) 2-Dehydropantoate <=> (R)-Pantoate. (R)-Pantoate + NADP+ <=> 2-Dehydropantoate + NADPH + H+ (R02472, EC 1.1.1.169). Catalysed by 2-dehydropantoate 2-reductase: PC41400_22910.
(4) New starting compound: L-Aspartate <=> beta-Alanine. L-Aspartate <=> beta-Alanine + CO2 (R00489, EC 4.1.1.11). Catalysed by aspartate 1-decarboxylase: panD (PC41400_11975), PC41400_17330, PC41400_26385.
(5) (R)-Pantoate + beta-Alanine <=> Pantothenate. ATP + (R)-Pantoate + beta-Alanine <=> AMP + Diphosphate + Pantothenate (R02473, EC 6.3.2.1). Catalysed by pantoate--beta-alanine ligase: PC41400_11970.

[Leucine biosynthesis, 2-oxoisovalerate => 2-oxoisocaproate (module M00432, complete in this genome)]
(1) 3-Methyl-2-oxobutanoic acid + Acetyl-CoA <=> alpha-Isopropylmalate. alpha-Isopropylmalate + CoA <=> Acetyl-CoA + 3-Methyl-2-oxobutanoic acid + H2O (R01213, EC 2.3.3.13). Catalysed by 2-isopropylmalate synthase: PC41400_04905, PC41400_05865, PC41400_10105, PC41400_16255.
(2) alpha-Isopropylmalate <=> (2R,3S)-3-Isopropylmalate. alpha-Isopropylmalate <=> 2-Isopropylmaleate + H2O (R03968, EC 4.2.1.33). Catalysed by 3-isopropylmalate/(R)-2-methylmalate dehydratase large subunit: leuC (PC41400_12190); 3-isopropylmalate/(R)-2-methylmalate dehydratase small subunit: leuD (PC41400_12195). Then: (2R,3S)-3-Isopropylmalate <=> 2-Isopropylmaleate + H2O (R04001, EC 4.2.1.33). Catalysed by 3-isopropylmalate/(R)-2-methylmalate dehydratase large subunit: leuC; 3-isopropylmalate/(R)-2-methylmalate dehydratase small subunit: leuD.
(3) (2R,3S)-3-Isopropylmalate => 4-Methyl-2-oxopentanoate. (2R,3S)-3-Isopropylmalate + NAD+ <=> (2S)-2-Isopropyl-3-oxosuccinate + NADH + H+ (R04426, EC 1.1.1.85). Catalysed by 3-isopropylmalate dehydrogenase: leuB (PC41400_05875). Then: 4-Methyl-2-oxopentanoate + CO2 <=> (2S)-2-Isopropyl-3-oxosuccinate (R01652). Non-enzymatic.

[dTDP-L-Rha biosynthesis, Glc-1P => dTDP-L-Rha (module M00793, complete in this genome)]
(1) D-Glucose 1-phosphate <=> dTDP-glucose. dTTP + D-Glucose 1-phosphate <=> Diphosphate + dTDP-glucose (R02328, EC 2.7.7.24). Catalysed by glucose-1-phosphate thymidylyltransferase: PC41400_05065, PC41400_25135.
(2) dTDP-glucose <=> dTDP-4-oxo-6-deoxy-D-glucose. dTDP-glucose <=> dTDP-4-oxo-6-deoxy-D-glucose + H2O (R06513, EC 4.2.1.46). Catalysed by dTDP-glucose 4,6-dehydratase: rfbB (PC41400_05075), rfbB (PC41400_25130).
(3) dTDP-4-oxo-6-deoxy-D-glucose <=> dTDP-4-dehydro-beta-L-rhamnose (R06514, EC 5.1.3.13). Catalysed by dTDP-4-dehydrorhamnose 3,5-epimerase: rfbC (PC41400_05070).
(4) dTDP-4-dehydro-beta-L-rhamnose <=> dTDP-L-rhamnose. dTDP-L-rhamnose + NADP+ <=> dTDP-4-dehydro-beta-L-rhamnose + NADPH + H+ (R02777, EC 1.1.1.133). Catalysed by dTDP-4-dehydrorhamnose reductase: rfbD (PC41400_05080), PC41400_25090, rfbD (PC41400_25125).

[C10-C20 isoprenoid biosynthesis, bacteria (module M00364, complete in this genome)]
(1) Dimethylallyl diphosphate + Isopentenyl diphosphate <=> Geranyl diphosphate. Dimethylallyl diphosphate + Isopentenyl diphosphate <=> Diphosphate + Geranyl diphosphate (R01658, EC 2.5.1.1). Catalysed by geranylgeranyl diphosphate synthase, type II: PC41400_11195.
(2) Geranyl diphosphate + Isopentenyl diphosphate <=> trans,trans-Farnesyl diphosphate. Geranyl diphosphate + Isopentenyl diphosphate <=> Diphosphate + trans,trans-Farnesyl diphosphate (R02003, EC 2.5.1.10). Catalysed by geranylgeranyl diphosphate synthase, type II: PC41400_11195.
(3) trans,trans-Farnesyl diphosphate + Isopentenyl diphosphate <=> Geranylgeranyl diphosphate. trans,trans-Farnesyl diphosphate + Isopentenyl diphosphate <=> Diphosphate + Geranylgeranyl diphosphate (R02061, EC 2.5.1.29). Catalysed by geranylgeranyl diphosphate synthase, type II: PC41400_11195.

[Kanosamine biosynthesis, glucose-6P => kanosamine (module M00877, complete in this genome)]
(1) D-Glucose 6-phosphate <=> 3-Dehydro-D-glucose 6-phosphate. D-Glucose 6-phosphate + NAD+ <=> 3-Dehydro-D-glucose 6-phosphate + NADH + H+ (R10519, EC 1.1.1.361). Catalysed by glucose-6-phosphate 3-dehydrogenase: PC41400_15400.
(2) 3-Dehydro-D-glucose 6-phosphate <=> Kanosamine 6-phosphate. Kanosamine 6-phosphate + 2-Oxoglutarate <=> 3-Dehydro-D-glucose 6-phosphate + L-Glutamate (R10698, EC 2.6.1.104). Catalysed by 3-dehydro-glucose-6-phosphate---glutamate transaminase: PC41400_15410.
(3) Kanosamine 6-phosphate <=> Kanosamine. Kanosamine 6-phosphate + H2O <=> Kanosamine + Orthophosphate (R10547, EC 3.1.3.92). Catalysed by kanosamine-6-phosphate phosphatase: PC41400_15405.

[Heme biosynthesis, plants and bacteria, glutamate => heme (module M00121, partly present)]
(1) L-Glutamate <=> L-Glutamyl-tRNA(Glu). Reaction R05578. No gene is listed for this step.
(2) L-Glutamyl-tRNA(Glu) <=> (S)-4-Amino-5-oxopentanoate. L-Glutamyl-tRNA(Glu) + NADPH + H+ <=> (S)-4-Amino-5-oxopentanoate + tRNA(Glu) + NADP+ (R04109, EC 1.2.1.70). Catalysed by glutamyl-tRNA reductase: PC41400_24635.
(3) (S)-4-Amino-5-oxopentanoate <=> 5-Aminolevulinate. 5-Aminolevulinate <=> (S)-4-Amino-5-oxopentanoate (R02272, EC 5.4.3.8). Catalysed by glutamate-1-semialdehyde 2,1-aminomutase: hemL (PC41400_24585), PC41400_27475.
(4) 5-Aminolevulinate <=> Porphobilinogen. 2 5-Aminolevulinate <=> Porphobilinogen + 2 H2O (R00036, EC 4.2.1.24). Catalysed by porphobilinogen synthase: PC41400_24610.
(5) Porphobilinogen <=> Hydroxymethylbilane. 4 Porphobilinogen + H2O <=> Hydroxymethylbilane + 4 Ammonia (R00084, EC 2.5.1.61). Catalysed by hydroxymethylbilane synthase: PC41400_24620.
(6) Hydroxymethylbilane <=> Uroporphyrinogen III. Hydroxymethylbilane <=> Uroporphyrinogen III + H2O (R03165, EC 4.2.1.75). Catalysed by uroporphyrinogen III methyltransferase / synthase: cobA (PC41400_24615).
(7) Uroporphyrinogen III <=> Coproporphyrinogen III. Uroporphyrinogen III <=> Coproporphyrinogen III + 4 CO2 (R03197, EC 4.1.1.37). Catalysed by uroporphyrinogen decarboxylase: PC41400_24605.
(8) Coproporphyrinogen III <=> Protoporphyrinogen IX. Coproporphyrinogen III + 2 S-Adenosyl-L-methionine <=> Protoporphyrinogen IX + 2 CO2 + 2 L-Methionine + 2 5'-Deoxyadenosine (R06895, EC 1.3.98.3). Catalysed by oxygen-independent coproporphyrinogen III oxidase: PC41400_13940.
(9) Protoporphyrinogen IX <=> Protoporphyrin. Protoporphyrinogen IX + 3 Oxygen <=> Protoporphyrin + 3 Hydrogen peroxide (R03222, EC 1.3.3.4). Catalysed by protoporphyrinogen/coproporphyrinogen III oxidase: PC41400_24595.
(10) Protoporphyrin <=> Heme. Protoporphyrin + Fe2+ <=> Heme + 2 H+ (R00310, EC 4.98.1.1). Catalysed by protoporphyrin/coproporphyrin ferrochelatase: PC41400_24600.

[Siroheme biosynthesis, glutamyl-tRNA => siroheme (module M00846, partly present)]
(1) L-Glutamyl-tRNA(Glu) <=> (S)-4-Amino-5-oxopentanoate. Reaction R04109 (PC41400_24635), as in step 2 of module M00121.
(2) (S)-4-Amino-5-oxopentanoate <=> 5-Aminolevulinate. Reaction R02272 (hemL, PC41400_27475), as in step 3 of module M00121.
(3) 5-Aminolevulinate <=> Porphobilinogen. Reaction R00036 (PC41400_24610), as in step 4 of module M00121.
(4) Porphobilinogen <=> Hydroxymethylbilane. Reaction R00084 (PC41400_24620), as in step 5 of module M00121.
(5) Hydroxymethylbilane <=> Uroporphyrinogen III. Reaction R03165 (cobA), as in step 6 of module M00121.
(6) Uroporphyrinogen III <=> Precorrin 2. 2 S-Adenosyl-L-methionine + Uroporphyrinogen III <=> 2 S-Adenosyl-L-homocysteine + Precorrin 2 (R03194, EC 2.1.1.107). Catalysed by uroporphyrinogen III methyltransferase / synthase: cobA.
(7) Precorrin 2 <=> Sirohydrochlorin. Precorrin 2 + NAD+ <=> Sirohydrochlorin + NADH + H+ (R03947, EC 1.3.1.76). Catalysed by precorrin-2 dehydrogenase: PC41400_24625.
(8) Sirohydrochlorin <=> Siroheme. Reaction R02864. No gene is listed for this step.

[Tryptophan biosynthesis, chorismate => tryptophan (module M00023, partly present)]
(1) Chorismate <=> Anthranilate. Chorismate + Ammonia <=> Anthranilate + Pyruvate + H2O (R00985, EC 4.1.3.27). Catalysed by anthranilate synthase component I: trpE (PC41400_11815). Alternatively: Chorismate + L-Glutamine <=> Anthranilate + Pyruvate + L-Glutamate (R00986, EC 4.1.3.27). Catalysed by anthranilate synthase component I: trpE.
(2) Anthranilate <=> N-(5-Phospho-D-ribosyl)anthranilate. N-(5-Phospho-D-ribosyl)anthranilate + Diphosphate <=> Anthranilate + 5-Phospho-alpha-D-ribose 1-diphosphate (R01073, EC 2.4.2.18). Catalysed by anthranilate phosphoribosyltransferase: trpD (PC41400_11820).
(3) N-(5-Phospho-D-ribosyl)anthranilate <=> 1-(2-Carboxyphenylamino)-1-deoxy-D-ribulose 5-phosphate (R03509, EC 5.3.1.24). Catalysed by phosphoribosylanthranilate isomerase: PC41400_11830.
(4) 1-(2-Carboxyphenylamino)-1-deoxy-D-ribulose 5-phosphate <=> Indoleglycerol phosphate. 1-(2-Carboxyphenylamino)-1-deoxy-D-ribulose 5-phosphate <=> Indoleglycerol phosphate + CO2 + H2O (R03508, EC 4.1.1.48). Catalysed by indole-3-glycerol phosphate synthase: PC41400_11825.
(5) Indoleglycerol phosphate <=> L-Tryptophan. L-Serine + Indoleglycerol phosphate <=> L-Tryptophan + D-Glyceraldehyde 3-phosphate + H2O (R02722, EC 4.2.1.20). Catalysed by tryptophan synthase alpha chain: PC41400_11840; tryptophan synthase beta chain: trpB (PC41400_01425), trpB (PC41400_11835).

[Ornithine-ammonia cycle (module M00978, partly present)]
(1) Ammonia <=> L-Glutamine. ATP + L-Glutamate + Ammonia <=> ADP + Orthophosphate + L-Glutamine (R00253, EC 6.3.1.2). Catalysed by glutamine synthetase: glnA (PC41400_07260), glnA (PC41400_13075).
(2) L-Glutamine <=> Carbamoyl phosphate. 2 ATP + L-Glutamine + HCO3- + H2O <=> 2 ADP + Orthophosphate + L-Glutamate + Carbamoyl phosphate (R00575, EC 6.3.5.5). Catalysed by carbamoyl-phosphate synthase large subunit: PC41400_22665; carbamoyl-phosphate synthase small subunit: PC41400_22670.
(3) Carbamoyl phosphate <=> L-Citrulline. Carbamoyl phosphate + L-Ornithine <=> Orthophosphate + L-Citrulline (R01398, EC 2.1.3.3). Catalysed by ornithine carbamoyltransferase: argF (PC41400_02780).
(4) L-Citrulline <=> N-(L-Arginino)succinate. ATP + L-Citrulline + L-Aspartate <=> AMP + Diphosphate + N-(L-Arginino)succinate (R01954, EC 6.3.4.5). Catalysed by argininosuccinate synthase: PC41400_02785.
